0_base (AuReMe/MeneVal): 2-oxoglutarate decarboxylation to succinyl-CoA
Organism: an organism or community that the file does not name
4 reactions and 7 genes.
The model file names no subsystems; reactions are grouped by the subsystem or pathway that their identifiers have in BiGG, VMH, KEGG or MetaCyc, so a group may be only a fragment of its pathway.

- NAD+ + a [lipoyl-carrier protein]-N6-[(R)-dihydrolipoyl]-L-lysine → NADH + a [lipoyl-carrier protein]-N6-[(R)-lipoyl]-L-lysine + H+ in the cytosol. Dihydrolipoamide dehydrogenase, encoded by (c0145) or (c0140).
- a [2-oxoglutarate dehydrogenase E2 protein] N6-lipoyl-L-lysine + 2-oxoglutarate + H+ → CO2 + a [2-oxoglutarate dehydrogenase E2 protein] N6-S-succinyldihydrolipoyl-L-lysine in the cytosol. 2-oxoglutarate dehydrogenase E1 component, encoded by (c0803) or (c0804) or (c0145) or (c5032) or (c5035).
- CoA + a [2-oxoglutarate dehydrogenase E2 protein] N6-S-succinyldihydrolipoyl-L-lysine → a [2-oxoglutarate dehydrogenase E2 protein] N6-dihydrolipoyl-L-lysine + succinyl-CoA in the cytosol. 2-oxoglutarate dehydrogenase E1 component, encoded by (c5032) or (c0145) or (c0804) or (c0803) or (c5034) or (c5035).
- a [2-oxoglutarate dehydrogenase E2 protein] N6-dihydrolipoyl-L-lysine + NAD+ → NADH + H+ + a [2-oxoglutarate dehydrogenase E2 protein] N6-lipoyl-L-lysine in the cytosol. Dihydrolipoamide dehydrogenase, encoded by (c0803) or (c0145) or (c5032) or (c0804) or (c0140) or (c5035).